Pathway: Biosynthesis of unsaturated fatty acids - Polaromonas sp. SP1
KEGG pathway pos01040
Organism: Polaromonas sp. SP1 (Prokaryotes > Bacteria > Betaproteobacteria > Polaromonas)
Projected from a reference pathway through KEGG orthologs, so not all of it need apply to this organism.
Class: Metabolism > Lipid metabolism

Reactions:
- Palmitoyl-CoA => Hexadecanoic acid. Palmitoyl-CoA + H2O <=> CoA + Hexadecanoic acid (R01274, EC 3.1.2.2, 3.1.2.-). Catalysed by acyl-CoA thioesterase I: DT070_13415, DT070_17970; acyl-CoA thioesterase: DT070_03095.
- Stearoyl-CoA => Oleoyl-CoA. Stearoyl-CoA + 2 Ferrocytochrome b5 + Oxygen + 2 H+ <=> Oleoyl-CoA + 2 Ferricytochrome b5 + 2 H2O (R02222, EC 1.14.19.1). Catalysed by stearoyl-CoA desaturase (Delta-9 desaturase): DT070_11525.
- Palmitoyl-CoA => Palmitoleoyl-CoA. Palmitoyl-CoA + 2 Ferrocytochrome b5 + Oxygen + 2 H+ <=> Palmitoleoyl-CoA + 2 Ferricytochrome b5 + 2 H2O (R12173, EC 1.14.19.1). Catalysed by stearoyl-CoA desaturase (Delta-9 desaturase): DT070_11525.
